Arginine and proline metabolism in Thermus thermophilus (strain HB8 / ATCC 27634 / DSM 579)
Subsystem of Path2Models BMID000000140498, a genome-scale metabolic model of Thermus thermophilus (strain HB8 / ATCC 27634 / DSM 579). It holds 47 reactions and 59 genes.
The model assigns no subsystems; reactions are grouped by the KEGG pathway of their KEGG reaction, so a group may be only a fragment of its pathway. Arrows are two-way because the pipeline did not curate directions.

1. 2-(Nomega-L-arginino)succinate arginine-lyase (fumarate-forming), EC 4.3.2.1
   L-argininium(1+) + fumarate(2-) <=> (N(omega)-L-arginino)succinate(1-)  (intracellular)
   Genes: argH or MetaCyc_GH8R_297_MONOMER

2. L-Citrulline:L-aspartate ligase (AMP-forming), EC 6.3.4.5
   H(+) + diphosphate(3-) + AMP + (N(omega)-L-arginino)succinate(1-) <=> L-citrulline zwitterion + ATP + L-aspartate(1-)  (intracellular)
   Genes: TTH_RS01500 or MetaCyc_GH8R_298_MONOMER

3. Carbamoyl-phosphate:L-ornithine carbamoyltransferase, EC 2.1.3.3
   H(+) + L-citrulline zwitterion + phosphate <=> L-ornithinium(1+) + carbamoyl phosphate(2-)  (intracellular)
   Genes: argF or MetaCyc_GH8R_1232_MONOMER

4. L-Arginine amidinohydrolase, EC 3.5.3.1
   H2O + L-argininium(1+) <=> L-ornithinium(1+) + urea  (intracellular)
   Genes: rocF or MetaCyc_GH8R_1533_MONOMER

5. N2-Acetyl-L-ornithine:L-glutamate N-acetyltransferase, EC 2.3.1.35
   L-ornithinium(1+) + N-acetyl-L-glutamate(2-) <=> N(2)-acetyl-L-ornithine zwitterion + L-glutamate  (intracellular)
   Genes: argJ or MetaCyc_GH8R_1229_MONOMER

6. N2-Acetyl-L-ornithine:2-oxoglutarate aminotransferase, EC 2.6.1.11
   2-oxoglutarate + N(2)-acetyl-L-ornithine zwitterion <=> 2-acetamido-5-oxopentanoate + L-glutamate  (intracellular)
   Genes: lysJ or MetaCyc_GH8R_1797_MONOMER

7. N-acetyl-L-glutamate-5-semialdehyde:NADP+ 5-oxidoreductase (phosphrylating), EC 1.2.1.38
   H(+) + N-acetyl-L-gamma-glutamyl phosphate(3-) + NADPH <=> 2-acetamido-5-oxopentanoate + NADP(+) + phosphate  (intracellular)
   Genes: argC or argC or MetaCyc_GH8R_1230_MONOMER or MetaCyc_GH8R_1950_MONOMER

8. L-Glutamate:NADP+ oxidoreductase (deaminating), EC 1.4.1.13, 1.4.1.2, 1.4.1.3, 1.4.1.4
   H2O + NADP(+) + L-glutamate <=> H(+) + NH4(+) + 2-oxoglutarate + NADPH  (intracellular)
   Genes: TTH_RS07980 or TTH_RS07985 or aspC or TTH_RS07435 or MetaCyc_GH8R_1505_MONOMER

9. L-glutamate:NAD+ oxidoreductase (deaminating), EC 1.4.1.2, 1.4.1.3, 1.4.1.4
   H2O + NAD(+) + L-glutamate <=> H(+) + NADH(2-) + NH4(+) + 2-oxoglutarate  (intracellular)
   Genes: TTH_RS07980 or TTH_RS07985 or aspC or TTH_RS07435 or MetaCyc_GH8R_1615_MONOMER or MetaCyc_GH8R_1616_MONOMER

10. L-erythro-4-hydroxyglutamate:2-oxoglutarate aminotransferase, EC 2.6.1.1, 2.6.1.23
   2-oxoglutarate + 4-hydroxy-L-glutamate(1-) <=> L-glutamate + D-4-hydroxy-2-oxoglutarate  (intracellular)
   Genes: aspC

11. D-4-Hydroxy-2-oxoglutarate glyoxylate-lyase, EC 4.1.1.3, 4.1.2.14, 4.1.3.16
   pyruvate + glyoxylate <=> D-4-hydroxy-2-oxoglutarate  (intracellular)
   Genes: TTH_RS10350

12. D-Aspartate:2-oxoglutarate aminotransferase, EC 2.6.1.21
   4-hydroxy-L-glutamate(1-) + oxaloacetate <=> D-4-hydroxy-2-oxoglutarate + D-aspartate(1-)  (intracellular)
   Genes: aspC

13. L-Glutamate:ammonia ligase (ADP-forming), EC 6.3.1.2
   H(+) + L-glutamine zwitterion + ADP + phosphate <=> NH4(+) + ATP + L-glutamate  (intracellular)
   Genes: glnA or MetaCyc_GH8R_1363_MONOMER

14. (S)-1-pyrroline-5-carboxylate:NAD+ oxidoreductase, EC 1.5.1.-, 1.5.1.12
   2 H2O + (S)-1-pyrroline-5-carboxylate + NAD(+) <=> H(+) + NADH(2-) + L-glutamate  (intracellular)
   Genes: pruA

15. (S)-1-pyrroline-5-carboxylate:NADP+ oxidoreductase, EC 1.5.1.12
   2 H2O + (S)-1-pyrroline-5-carboxylate + NADP(+) <=> H(+) + NADPH + L-glutamate  (intracellular)
   Genes: pruA or MetaCyc_GH8R_1617_MONOMER

16. acetyl-CoA:L-glutamate N-acetyltransferase, EC 2.1.4.1, 2.3.1.1
   H(+) + CoA + N-acetyl-L-glutamate(2-) <=> acetyl-CoA(4-) + L-glutamate  (intracellular)
   Genes: TTH_RS01490 or argJ or MetaCyc_GH8R_296_MONOMER

17. L-Glutamate 5-semialdehyde:NAD+ oxidoreductase, EC 1.5.1.12
   H2O + L-glutamic 5-semialdehyde zwitterion + NAD(+) <=> 2 H(+) + NADH(2-) + L-glutamate  (intracellular)
   Genes: pruA

18. ATP:L-glutamate 5-phosphotransferase, EC 2.7.2.11
   ATP + L-glutamate <=> L-gamma-glutamyl phosphate(2-) + ADP  (intracellular)
   Genes: proB or MetaCyc_GH8R_1977_MONOMER

19. L-glutamate-5-semialdehyde:NADP+ 5-oxidoreductase (phosphorylating), EC 1.2.1.41
   H(+) + L-gamma-glutamyl phosphate(2-) + NADPH <=> L-glutamic 5-semialdehyde zwitterion + NADP(+) + phosphate  (intracellular)
   Genes: TTH_RS09795 or MetaCyc_GH8R_1978_MONOMER

20. R03314
   H(+) + H2O + (S)-1-pyrroline-5-carboxylate <=> L-glutamic 5-semialdehyde zwitterion  (intracellular)

21. L-Ornithine:2-oxo-acid aminotransferase, EC 2.6.1.13
   L-ornithinium(1+) + 2-oxoglutarate <=> L-glutamic 5-semialdehyde zwitterion + L-glutamate  (intracellular)

22. putrescine:2-oxoglutarate aminotransferase, EC 2.6.1.29, 2.6.1.82
   putrescine + 2-oxoglutarate <=> 4-ammoniobutanal + L-glutamate  (intracellular)
   Genes: TTH_RS04685

23. 4-Aminobutyraldehyde:NAD+ oxidoreductase, EC 1.2.1.3
   H2O + 4-ammoniobutanal + NADP(+) <=> 2 H(+) + 4-aminobutanoate + NADPH  (intracellular)
   Genes: TTH_RS04470

24. 4-aminobutanal:NAD+ 1-oxidoreductase, EC 1.2.1.-, 1.2.1.19, 1.2.1.3
   H2O + 4-ammoniobutanal + NAD(+) <=> 2 H(+) + NADH(2-) + 4-aminobutanoate  (intracellular)
   Genes: TTH_RS04470

25. L-Proline:NAD+ 5-oxidoreductase, EC 1.5.1.2, 1.5.99.8
   H(+) + H(+) + NADH(2-) + (S)-1-pyrroline-5-carboxylate <=> L-proline + NAD(+)  (intracellular)
   Genes: proC or TTH_RS07995

26. trans-4-Hydroxy-L-proline:NAD+ 5-oxidoreductase, EC 1.5.1.12, 1.5.1.2
   H(+) + H(+) + NADH(2-) + 1-pyrroline-3-hydroxy-5-carboxylate <=> NAD(+) + trans-4-hydroxy-L-proline zwitterion  (intracellular)
   Genes: proC

27. trans-4-Hydroxy-L-proline:NADP+ 5-oxidoreductase, EC 1.5.1.12, 1.5.1.2
   H(+) + H(+) + NADPH + 1-pyrroline-3-hydroxy-5-carboxylate <=> NADP(+) + trans-4-hydroxy-L-proline zwitterion  (intracellular)
   Genes: proC

28. trans-4-Hydroxy-L-proline:(acceptor) oxidoreductase, EC 1.5.-.-, 1.5.1.12, 1.5.99.8
   H(+) + FADH2 + 1-pyrroline-3-hydroxy-5-carboxylate <=> trans-4-hydroxy-L-proline zwitterion + FAD  (intracellular)
   Genes: proC

29. L-Proline:NADP+ 5-oxidoreductase, EC 1.5.1.2
   2 H(+) + (S)-1-pyrroline-5-carboxylate + NADPH <=> L-proline + NADP(+)  (intracellular)
   Genes: proC or TTH_RS07995 or MetaCyc_GH8R_884_MONOMER

30. L-1-Pyrroline-3-hydroxy-5-carboxylate:NADP+ oxidoreductase, EC 1.5.1.12
   2 H2O + NADP(+) + 1-pyrroline-3-hydroxy-5-carboxylate <=> H(+) + 4-hydroxy-L-glutamate(1-) + NADPH  (intracellular)
   Genes: pruA

31. L-1-Pyrroline-3-hydroxy-5-carboxylate:NAD+ oxidoreductase, EC 1.5.1.-, 1.5.1.12
   2 H2O + NAD(+) + 1-pyrroline-3-hydroxy-5-carboxylate <=> H(+) + NADH(2-) + 4-hydroxy-L-glutamate(1-)  (intracellular)
   Genes: pruA or MetaCyc_GH8R_1617_MONOMER

32. L-erythro-4-Hydroxyglutamate:NAD+ oxidoreductase, EC 1.5.1.12, 1.5.99.8
   H2O + L-4-hydroxyglutamate semialdehyde + NAD(+) <=> 2 H(+) + NADH(2-) + 4-hydroxy-L-glutamate(1-)  (intracellular)
   Genes: pruA or TTH_RS07995

33. N4-Acetylaminobutanal:NAD+ oxidoreductase, EC 1.2.1.3
   2 H(+) + NADH(2-) + 4-acetamidobutanoate <=> 4-acetamidobutanal + H2O + NAD(+)  (intracellular)
   Genes: TTH_RS04470 or MetaCyc_GH8R_898_MONOMER or MetaCyc_GH8R_999_MONOMER

34. N-succinyl-L-glutamate 5-semialdehyde:NAD+ oxidoreductase, EC 1.2.1.71
   2 H(+) + NADH(2-) + N-(3-carboxylatopropanoyl)-L-glutamate(3-) <=> N-succinyl-L-glutamic 5-semialdehyde(2-) + H2O + NAD(+)  (intracellular)
   Genes: MetaCyc_GH8R_999_MONOMER

35. L-proline:(acceptor) oxidoreductase, EC 1.5.99.8
   H(+) + AH2 + (S)-1-pyrroline-5-carboxylate <=> L-proline + an oxidized electron acceptor  (intracellular)
   Genes: TTH_RS07995 or proC or MetaCyc_GH8R_1618_MONOMER

36. R00135, EC 3.4.11.5
   H2O + a peptide <=> L-proline + a peptide  (intracellular)
   Genes: TTH_RS09185

37. L-Glutamine amidohydrolase, EC 1.4.1.13, 1.4.7.1, 3.5.1.2, 3.5.1.38, 4.3.3.6, 6.3.5.4, 6.3.5.5
   H2O + L-glutamine zwitterion <=> NH4(+) + L-glutamate  (intracellular)
   Genes: glnA or MetaCyc_GH8R_734_MONOMER or MetaCyc_GH8R_1505_MONOMER or MetaCyc_GH8R_294_MONOMER or MetaCyc_GH8R_637_MONOMER

38. ATP:carbamate phosphotransferase, EC 2.7.2.2
   2 H(+) + carbamoyl phosphate(2-) + ADP <=> CO(2) + NH4(+) + ATP  (intracellular)

39. S-adenosyl-L-methionine carboxy-lyase [(5-deoxy-5-adenosyl)(3-aminopropyl)methylsulfonium-forming], EC 4.1.1.50
   H(+) + S-adenosyl-L-methionine <=> CO(2) + S-adenosylmethioninaminium  (intracellular)
   Genes: speD or speD or MetaCyc_GH8R_856_MONOMER or MetaCyc_GH8R_1493_MONOMER

40. S-adenosylmethioninamine:putrescine 3-aminopropyltransferase, EC 2.5.1.16
   H(+) + spermidine(3+) + 5'-S-methyl-5'-thioadenosine <=> putrescine + S-adenosylmethioninaminium  (intracellular)
   Genes: speE or MetaCyc_GH8R_855_MONOMER

41. S-adenosylmethioninamine:spermidine 3-aminopropyltransferase, EC 2.5.1.16, 2.5.1.22
   H(+) + 5'-S-methyl-5'-thioadenosine + spermine(4+) <=> spermidine(3+) + S-adenosylmethioninaminium  (intracellular)
   Genes: speE

42. Agmatine amidinohydrolase, EC 3.5.3.11
   H2O + agmatinium(2+) <=> urea + putrescine  (intracellular)
   Genes: speB or MetaCyc_GH8R_1161_MONOMER

43. L-arginine carboxy-lyase (agmatine-forming), EC 4.1.1.19
   H(+) + L-argininium(1+) <=> CO(2) + agmatinium(2+)  (intracellular)
   Genes: speA or MetaCyc_GH8R_1679_MONOMER

44. 4-Guanidinobutanamide amidohydrolase, EC 3.5.1.4
   H2O + 4-guanidiniumylbutanamide(1+) <=> 4-guanidinobutanoic acid zwitterion + NH4(+)  (intracellular)
   Genes: MetaCyc_GH8R_1841_MONOMER

45. N2-Acetyl-L-ornithine amidohydrolase, EC 3.5.1.14, 3.5.1.16
   H2O + N(2)-acetyl-L-ornithine zwitterion <=> L-ornithinium(1+) + acetate  (intracellular)
   Genes: argJ or MetaCyc_GH8R_311_MONOMER

46. N-acetyl-L-citrulline amidohydrolase, EC 3.5.1.16, 3.5.1.-
   H2O + N-acetyl-L-citrullinate <=> L-citrulline zwitterion + acetate  (intracellular)
   Genes: MetaCyc_GH8R_311_MONOMER

47. ATP:N-acetyl-L-glutamate 5-phosphotransferase, EC 2.7.2.8
   ATP + N-acetyl-L-glutamate(2-) <=> N-acetyl-L-gamma-glutamyl phosphate(3-) + ADP  (intracellular)
   Genes: TTH_RS09650 or argB or MetaCyc_GH8R_1949_MONOMER

Genes: TTH_RS01500, MetaCyc_GH8R_298_MONOMER, argH, MetaCyc_GH8R_297_MONOMER, TTH_RS07980, TTH_RS07985, aspC, TTH_RS07435, MetaCyc_GH8R_1615_MONOMER, MetaCyc_GH8R_1616_MONOMER, MetaCyc_GH8R_1505_MONOMER, glnA, MetaCyc_GH8R_1363_MONOMER, pruA, MetaCyc_GH8R_1617_MONOMER, speE, MetaCyc_GH8R_855_MONOMER, speD, MetaCyc_GH8R_856_MONOMER, MetaCyc_GH8R_1493_MONOMER, argF, MetaCyc_GH8R_1232_MONOMER, rocF, MetaCyc_GH8R_1533_MONOMER, TTH_RS01490, argJ, MetaCyc_GH8R_296_MONOMER, TTH_RS09650, argB, MetaCyc_GH8R_1949_MONOMER, argC, MetaCyc_GH8R_1230_MONOMER, MetaCyc_GH8R_1950_MONOMER, lysJ, MetaCyc_GH8R_1797_MONOMER, MetaCyc_GH8R_1229_MONOMER, proC, TTH_RS07995, MetaCyc_GH8R_884_MONOMER, MetaCyc_GH8R_1618_MONOMER, TTH_RS09185, TTH_RS10350, speA, MetaCyc_GH8R_1679_MONOMER, speB, MetaCyc_GH8R_1161_MONOMER, proB, MetaCyc_GH8R_1977_MONOMER, TTH_RS09795, MetaCyc_GH8R_1978_MONOMER, TTH_RS04685, TTH_RS04470, MetaCyc_GH8R_898_MONOMER, MetaCyc_GH8R_999_MONOMER, MetaCyc_GH8R_734_MONOMER, MetaCyc_GH8R_294_MONOMER, MetaCyc_GH8R_637_MONOMER, MetaCyc_GH8R_311_MONOMER, MetaCyc_GH8R_1841_MONOMER